Valine, leucine and isoleucine metabolism in Saccharomyces cerevisiae S288C
Subsystem of Model Exported from COBRA Toolbox (hongzhonglu/yeast_GEM_multi_omics_analysis), a genome-scale metabolic model of Saccharomyces cerevisiae S288C. It holds 19 reactions and 10 genes.

reaction | equation | compartment | EC | gene rule | PMID
2-aceto-2-hydroxybutanoate synthase | 2-oxobutanoate + H+ + pyruvate -> (S)-2-acetyl-2-hydroxybutanoate + CO2 | cytoplasm | - | (ILV6 [YCL009C] and ILV2 [YMR108W]) or ILV2 [YMR108W] | -
ketol-acid reductoisomerase (2-aceto-2-hydroxybutanoate) | (S)-2-acetyl-2-hydroxybutanoate + H+ + NADPH -> (2R,3R)-2,3-dihydroxy-3-methylpentanoate + NADP(+) | cytoplasm | - | ILV5 [YLR355C] | -
dihydroxy-acid dehydratase (2,3-dihydroxy-3-methylpentanoate) | (2R,3R)-2,3-dihydroxy-3-methylpentanoate -> (S)-3-methyl-2-oxopentanoate + H2O | cytoplasm | - | ILV3 [YJR016C] | -
isoleucine transaminase | 2-oxoglutarate + L-isoleucine <-> (S)-3-methyl-2-oxopentanoate + L-glutamate | cytoplasm | - | BAT1 [YHR208W] | -
leucine transaminase | 2-oxoglutarate + L-leucine <-> 4-methyl-2-oxopentanoate + L-glutamate | cytoplasm | - | BAT1 [YHR208W] | -
valine transaminase, mitochondiral | 2-oxoglutarate + L-valine <-> 3-methyl-2-oxobutanoate + L-glutamate | cytoplasm | - | BAT1 [YHR208W] | -
2-isopropylmalate synthase | 3-methyl-2-oxobutanoate + acetyl-CoA + H2O -> 2-isopropylmalate + CoA + H+ | cytoplasm | - | LEU4 [YNL104C] | -
2-isopropylmalate synthase | 3-methyl-2-oxobutanoate + acetyl-CoA + H2O -> 2-isopropylmalate + CoA + H+ | cytoplasm | - | LEU4 [YNL104C] or LEU9 [YOR108W] | -
2-isopropylmalate hydratase | 2-isopropylmaleic acid + H2O <-> 2-isopropylmalate | cytoplasm | - | LEU1 [YGL009C] | -
2-oxo-4-methyl-3-carboxypentanoate decarboxylation | (2S)-2-isopropyl-3-oxosuccinate + H+ -> 4-methyl-2-oxopentanoate + CO2 | cytoplasm | - | - | -
3-isopropylmalate dehydratase | (2R,3S)-3-isopropylmalate <-> 2-isopropylmaleic acid + H2O | cytoplasm | - | LEU1 [YGL009C] | -
3-isopropylmalate dehydrogenase | (2R,3S)-3-isopropylmalate + NAD -> (2S)-2-isopropyl-3-oxosuccinate + H+ + NADH | cytoplasm | - | LEU2 [YCL018W] | -
2-oxo-4-methyl-3-carboxypentanoate decarboxylation | (2S)-2-isopropyl-3-oxosuccinate + H+ -> 4-methyl-2-oxopentanoate + CO2 | cytoplasm | - | - | -
leucine transaminase | 2-oxoglutarate + L-leucine <-> 4-methyl-2-oxopentanoate + L-glutamate | cytoplasm | - | BAT2 [YJR148W] | -
isoleucine transaminase | 2-oxoglutarate + L-isoleucine <-> (S)-3-methyl-2-oxopentanoate + L-glutamate | cytoplasm | - | BAT2 [YJR148W] | -
acetolactate synthase | H+ + 2 pyruvate -> 2-acetyllactic acid + CO2 | cytoplasm | - | (ILV6 [YCL009C] and ILV2 [YMR108W]) or ILV2 [YMR108W] | -
acetohydroxy acid isomeroreductase | 2-acetyllactic acid + H+ + NADPH -> (R)-2,3-dihydroxy-3-methylbutanoate + NADP(+) | cytoplasm | - | ILV5 [YLR355C] | -
dihydroxy-acid dehydratase (2,3-dihydroxy-3-methylbutanoate) | (R)-2,3-dihydroxy-3-methylbutanoate -> 3-methyl-2-oxobutanoate + H2O | cytoplasm | - | ILV3 [YJR016C] | -
(2R,3S)-3-methylmalate:NAD+ oxidoreductase | NAD + (2R,3S)-3-methylmalate -> 2-oxobutanoate + CO2 + NADH | cytoplasm | - | - | -